Cardiolipin Biosynthesis CL(22:5(7Z,10Z,13Z,16Z,19Z)/14:0/18:2(9Z,12Z)/22:5(7Z,10Z,13Z,16Z,19Z)) (SMP0673637)

Organism: Rattus norvegicus
Category: Metabolite Pathway / Metabolic

Description
Cardiolipin (CL) is an important component of the inner mitochondrial membrane where it constitutes about 20% of the total lipid composition. It is essential for the optimal function of numerous enzymes that are involved in mitochondrial energy metabolism (Wikipedia). Cardiolipin biosynthesis occurs mainly in the mitochondria, but there also exists an alternative synthesis route for CDP-diacylglycerol that takes place in the endoplasmic reticulum. This second route may supplement this pathway. All membrane-localized enzymes are coloured dark green in the image. First, dihydroxyacetone phosphate (or glycerone phosphate) from glycolysis is used by the cytosolic enzyme glycerol-3-phosphate dehydrogenase [NAD(+)] to synthesize sn-glycerol 3-phosphate. Second, the mitochondrial outer membrane enzyme glycerol-3-phosphate acyltransferase esterifies an acyl-group to the sn-1 position of sn-glycerol 3-phosphate to form 1-acyl-sn-glycerol 3-phosphate (lysophosphatidic acid or LPA). Third, the enzyme 1-acyl-sn-glycerol-3-phosphate acyltransferase converts LPA into phosphatidic acid (PA or 1,2-diacyl-sn-glycerol 3-phosphate) by esterifying an acyl-group to the sn-2 position of the glycerol backbone. PA is then transferred to the inner mitochondrial membrane to continue cardiolipin synthesis. Fourth, magnesium-dependent phosphatidate cytidylyltransferase catalyzes the conversion of PA into CDP-diacylglycerol. Fifth, CDP-diacylglycerol--glycerol-3-phosphate 3-phosphatidyltransferase synthesizes phosphatidylglycerophosphate (PGP). Sixth, phosphatidylglycerophosphatase and protein-tyrosine phosphatase dephosphorylates PGP to form phosphatidylglycerol (PG). Last, cardiolipin synthase catalyzes the synthesis of cardiolipin by transferring a phosphatidyl group from a second CDP-diacylglycerol to PG. It requires a divalent metal cation cofactor.

References
PMID 15057822, PMID 22673903, PMID 15489334, PMID 15632090